alpha-Linolenic acid metabolism - Mycobacterium tuberculosis CDC1551
KEGG pathway mtc00592
Organism: Mycobacterium tuberculosis CDC1551 (Prokaryotes > Bacteria > Actinomycetota > Mycobacterium)
Derived from the reference map by orthology, which does not show that the pathway is active here.
Class: Metabolism > Lipid metabolism

[Reactions]
- 3-Oxo-OPC8-CoA => OPC6-CoA. OPC6-CoA + Acetyl-CoA <=> CoA + 3-Oxo-OPC8-CoA (R07891, EC 2.3.1.16). Catalysed by acetyl-CoA acyltransferase: MT2860, MT3650, MT3660.
- 3-Oxo-OPC6-CoA => OPC4-CoA. OPC4-CoA + Acetyl-CoA <=> CoA + 3-Oxo-OPC6-CoA (R07895, EC 2.3.1.16). Catalysed by acetyl-CoA acyltransferase: MT2860, MT3650, MT3660.
- 3-Oxo-OPC4-CoA => (+)-7-Isojasmonic acid CoA. (+)-7-Isojasmonic acid CoA + Acetyl-CoA <=> CoA + 3-Oxo-OPC4-CoA (R07899, EC 2.3.1.16). Catalysed by acetyl-CoA acyltransferase: MT2860, MT3650, MT3660.
